Organism: Rattus norvegicus
Category: Metabolic
Propagated by homology from PW017262

Summary:
A triglyceride (TG, triacylglycerol, TAG, or triacylglyceride) is an ester derived from glycerol and three fatty acids. Triglycerides are the main constituents of body fat in humans and other animals, as well as vegetable fat. They are also present in the blood to enable the bidirectional transference of adipose fat and blood glucose from the liver, and are a major component of human skin oils (Wikipedia). De novo biosynthesis of triglycerides is also known as the phosphatidic acid pathway, and it is mainly associated with the liver and adipose tissue. All membrane-localized enzymes are coloured dark green in the image. First, dihydroxyacetone phosphate (or glycerone phosphate) from glycolysis is used by the cytosolic enzyme glycerol-3-phosphate dehydrogenase [NAD(+)] to synthesize sn-glycerol 3-phosphate. Second, the mitochondrial outer membrane enzyme glycerol-3-phosphate acyltransferase esterifies an acyl-group to the sn-1 position of sn-glycerol 3-phosphate to form 1-acyl-sn-glycerol 3-phosphate (lysophosphatidic acid or LPA). The next three steps are localized to the endoplasmic reticulum membrane. The enzyme 1-acyl-sn-glycerol-3-phosphate acyltransferase converts LPA into phosphatidic acid (1,2-diacyl-sn-glycerol 3-phosphate) by esterifying an acyl-group to the sn-2 position of the glycerol backbone. Next, magnesium-dependent phosphatidate phosphatase catalyzes the conversion of phosphatidic acid into diacylglycerol. Last, the enzyme diacylglycerol O-acyltransferase synthesizes triacylglycerol from diacylglycerol and a fatty acyl-CoA.

Reactions:
1. NADH + Dihydroxyacetone phosphate + Hydrogen Ion => NAD + Glycerol 3-phosphate; catalysed by Glycerol-3-phosphate dehydrogenase [NAD(+)], cytoplasmic (Gpd1l)
2. Tetradecanoyl-CoA + Glycerol 3-phosphate => Coenzyme A + LPA(14:0/0:0); catalysed by Glycerol-3-phosphate acyltransferase 2, mitochondrial (Gpat2)
3. Transport: LPA(14:0/0:0) [Mitochondrial Outer Membrane] => LPA(14:0/0:0) [Endoplasmic Reticulum Membrane]
4. LPA(14:0/0:0) + Myristoleoyl-CoA => Coenzyme A + PA(14:0/14:1(9Z)); catalysed by 1-acylglycerol-3-phosphate O-acyltransferase 1
5. PA(14:0/14:1(9Z)) + Water => DG(14:0/14:1(9Z)/0:0) + Phosphate; catalysed by Lipin 2
6. Eicosanoyl-CoA + DG(14:0/14:1(9Z)/0:0) => Coenzyme A + TG(14:0/14:1(9Z)/20:0); catalysed by Diacylglycerol O-acyltransferase (Dgat1)

Linked pathways:
Glycolysis via Dihydroxyacetone phosphate

Proteins:
Glycerol-3-phosphate dehydrogenase [NAD(+)] (Gpd1l, D3ZAP9); Glycerol-3-phosphate acyltransferase 2, mitochondrial (Gpat2, D3ZI76); 1-acylglycerol-3-phosphate O-acyltransferase 1; Lipin 2; Diacylglycerol O-acyltransferase 1 (Dgat1, Q9ERM3)

Metabolites:
Coenzyme A; DG(14:0/14:1(9Z)/0:0); Dihydroxyacetone phosphate; Eicosanoyl-CoA; Glycerol 3-phosphate; Hydrogen Ion; LPA(14:0/0:0); Myristoleoyl-CoA; NAD; NADH; PA(14:0/14:1(9Z)); Phosphate; TG(14:0/14:1(9Z)/20:0); Tetradecanoyl-CoA; Water

Pathway: De Novo Triacylglycerol Biosynthesis TG(14:0/14:1(9Z)/20:0) (SMP0087955, PW088974)